Cardiolipin Biosynthesis CL(16:0/i-18:0/19:0/i-24:0) (SMP0208938)

Organism: Homo sapiens
Category: Metabolite Pathway / Metabolic

Summary:
Cardiolipin (CL) is an important component of the inner mitochondrial membrane where it constitutes about 20% of the total lipid composition. It is essential for the optimal function of numerous enzymes that are involved in mitochondrial energy metabolism (Wikipedia). Cardiolipin biosynthesis occurs mainly in the mitochondria, but there also exists an alternative synthesis route for CDP-diacylglycerol that takes place in the endoplasmic reticulum. This second route may supplement this pathway. All membrane-localized enzymes are coloured dark green in the image. First, dihydroxyacetone phosphate (or glycerone phosphate) from glycolysis is used by the cytosolic enzyme glycerol-3-phosphate dehydrogenase [NAD(+)] to synthesize sn-glycerol 3-phosphate. Second, the mitochondrial outer membrane enzyme glycerol-3-phosphate acyltransferase esterifies an acyl-group to the sn-1 position of sn-glycerol 3-phosphate to form 1-acyl-sn-glycerol 3-phosphate (lysophosphatidic acid or LPA). Third, the enzyme 1-acyl-sn-glycerol-3-phosphate acyltransferase converts LPA into phosphatidic acid (PA or 1,2-diacyl-sn-glycerol 3-phosphate) by esterifying an acyl-group to the sn-2 position of the glycerol backbone. PA is then transferred to the inner mitochondrial membrane to continue cardiolipin synthesis. Fourth, magnesium-dependent phosphatidate cytidylyltransferase catalyzes the conversion of PA into CDP-diacylglycerol. Fifth, CDP-diacylglycerol--glycerol-3-phosphate 3-phosphatidyltransferase synthesizes phosphatidylglycerophosphate (PGP). Sixth, phosphatidylglycerophosphatase and protein-tyrosine phosphatase dephosphorylates PGP to form phosphatidylglycerol (PG). Last, cardiolipin synthase catalyzes the synthesis of cardiolipin by transferring a phosphatidyl group from a second CDP-diacylglycerol to PG. It requires a divalent metal cation cofactor.

References:
PMID 16678169, PMID 21173190, PMID 22409430, PMID 18238778, PMID 24549054, PMID 7772607, PMID 14702039, PMID 17974005